Exchange and demand reactions in Psychromonas ingrahamii 37
Subsystem of KBase model GCF_000015285.1, a genome-scale metabolic model of Psychromonas ingrahamii 37. It holds 95 reactions.

Boundary reactions, extracellular space, leaves the system: Gly-Gln; Amylotriose; BET; Gly-Cys; D-Alanine; D-Mannitol; Ubiquinone-8; L-methionine R-oxide; Acetoacetate; Gly-Met; Taurine; Maltohexaose; gly-asp-L; Vitamin B12; N-Acetyl-D-glucosamine; L-Alanine; Fumarate; Butyrate; Gly-Phe; Thyminose; Glycerol-3-phosphate; Thiamin; D-Methionine; Phenylpropanoate; Sorbitol; Hg2+; Sucrose; Maltose; Nitrite; Ala-His; Uracil; Ursin; Cys-Gly; L-Glutamine; L-Valine; Ala-Gln; Cd2+; Cbl; L-alanylglycine; Ala-Leu; L-Methionine S-oxide; GLUM; L-Histidine; Pb; L-Methionine; CO2; Succinate; Vitamin B12r; Gly-Tyr; ala-L-asp-L; Gly-Leu; ala-L-glu-L; Nitrate; gly-glu-L; met-L-ala-L; Xylose; L-Leucine; Ubiquinol-8; 4-Hydroxy-benzylalcohol; D-Ribose; gly-pro-L; PPi; TRHL; L-Proline; Salicin; L-Isoleucine; Dulcose; D-Mannose; L-Lactate; HYXN; Choline; Formate; ala-L-Thr-L; gly-asn-L; D-Fructose.

Boundary reactions, extracellular space, both ways: Ca2+; O2; H+; Sulfate; Mn2+; Cl-; fe3; K+; Co2+; Phosphate; Cu2+; Mg; Zn2+; D-Glucose; NH3; Na+; H2O.

Boundary reactions, cytosol, leaves the system: Biomass; glycogen(n-1); S-Adenosyl-4-methylthio-2-oxobutanoate.